AGORA 1.03 Kurthia massiliensis JC30: Nucleotide salvage pathway
Organism: Kurthia massiliensis JC30
4 reactions and 4 genes.

reaction | equation | compartment | EC | gene rule | PMID
ADPT: Adenine Phosphoribosyltransferase | Adenine + 5-Phospho-alpha-D-ribose 1-diphosphate => AMP + Diphosphate | cytosol | 2.4.2.7, 2.4.2.8 | g.23348.CDS.1293 | -
GUAPRT: Guanine Phosphoribosyltransferase | Guanine + 5-Phospho-alpha-D-ribose 1-diphosphate => GMP + Diphosphate | cytosol | 2.4.2.22, 2.4.2.7, 2.4.2.8 | g.23348.CDS.3049 | -
HXPRT: Hypoxanthine Phosphoribosyltransferase (Hypoxanthine) | Hypoxanthine + 5-Phospho-alpha-D-ribose 1-diphosphate => IMP + Diphosphate | cytosol | 2.4.2.8 | g.23348.CDS.3049 | -
UPPRT: uracil phosphoribosyltransferase | 5-Phospho-alpha-D-ribose 1-diphosphate + uracil => Diphosphate + UMP | cytosol | 2.4.2.9 | g.23348.CDS.147 and (g.23348.CDS.147 or g.23348.CDS.206) | -

Genes: g.23348.CDS.1293, g.23348.CDS.3049, g.23348.CDS.147, g.23348.CDS.206